One subsystem of Path2Models BMID000000142699, a genome-scale metabolic model of Helicobacter pylori Shi112: 2 reactions and 1 gene.
The model assigns no subsystems; reactions are grouped by the KEGG pathway of their KEGG reaction, so a group may be only a fragment of its pathway. Arrows are two-way because the pipeline did not curate directions.

reaction | equation | compartment | EC | gene rule | PMID
L-tyrosine:2-oxoglutarate aminotransferase | 2-oxoglutarate + L-tyrosine zwitterion <-> 3-(4-hydroxyphenyl)pyruvate + L-glutamate | intracellular | 2.6.1.1, 2.6.1.5, 2.6.1.57, 2.6.1.9 | HPSH112_03655 | -
L-Tyrosine:oxygen oxidoreductase (deaminating) | H(+) + H2O + dioxygen + L-tyrosine zwitterion <-> H(+) + NH4(+) + 3-(4-hydroxyphenyl)pyruvate + hydrogen peroxide | intracellular | 1.4.3.2 | HPSH112_03655 | -

Subsystem: Isoquinoline alkaloid biosynthesis